Pathway: Vitamin B6 metabolism - Alteromonas macleodii Balearic Sea AD45
KEGG pathway amb00750
Organism: Alteromonas macleodii Balearic Sea AD45 (Prokaryotes > Bacteria > other Gammaproteobacteria > Alteromonas)
The steps and any description are KEGG's general ones. This genome's genes are matched to them by orthology.
Class: Metabolism > Metabolism of cofactors and vitamins

## Pyridoxal phosphate biosynthesis, erythrose-4P => pyridoxal-P (module M00124, complete in this genome)
Step 1: D-Erythrose 4-phosphate <=> 4-Phospho-D-erythronate. D-Erythrose 4-phosphate + NAD+ + H2O <=> 4-Phospho-D-erythronate + NADH + H+ (R01825, EC 1.2.1.72). Catalysed by D-erythrose 4-phosphate dehydrogenase: AMBAS45_03970.
Step 2: 4-Phospho-D-erythronate <=> 2-Oxo-3-hydroxy-4-phosphobutanoate. 4-Phospho-D-erythronate + NAD+ <=> 2-Oxo-3-hydroxy-4-phosphobutanoate + NADH + H+ (R04210, EC 1.1.1.290). Catalysed by erythronate-4-phosphate dehydrogenase: AMBAS45_12255.
Step 3: 2-Oxo-3-hydroxy-4-phosphobutanoate <=> O-Phospho-4-hydroxy-L-threonine. O-Phospho-4-hydroxy-L-threonine + 2-Oxoglutarate <=> 2-Oxo-3-hydroxy-4-phosphobutanoate + L-Glutamate (R05085, EC 2.6.1.52). Catalysed by phosphoserine aminotransferase: AMBAS45_10540.
Step 4: O-Phospho-4-hydroxy-L-threonine => 2-Amino-3-oxo-4-phosphonooxybutyrate. O-Phospho-4-hydroxy-L-threonine + NAD+ <=> 2-Amino-3-oxo-4-phosphonooxybutyrate + NADH + H+ (R05681, EC 1.1.1.262). Catalysed by 4-hydroxythreonine-4-phosphate dehydrogenase: AMBAS45_03435.
Step 5: 2-Amino-3-oxo-4-phosphonooxybutyrate => 3-Amino-2-oxopropyl phosphate. 2-Amino-3-oxo-4-phosphonooxybutyrate <=> 3-Amino-2-oxopropyl phosphate + CO2 (R07406, EC 1.1.1.262). Catalysed by 4-hydroxythreonine-4-phosphate dehydrogenase: AMBAS45_03435.
Step 6: 3-Amino-2-oxopropyl phosphate => Pyridoxine phosphate. 3-Amino-2-oxopropyl phosphate + 1-Deoxy-D-xylulose 5-phosphate <=> Pyridoxine phosphate + Orthophosphate + 2 H2O (R05838, EC 2.6.99.2). Catalysed by pyridoxine 5-phosphate synthase: AMBAS45_03485.
Step 7: Pyridoxine phosphate => Pyridoxal phosphate. Pyridoxine phosphate + Oxygen <=> Hydrogen peroxide + Pyridoxal phosphate (R00278, EC 1.4.3.5). Catalysed by pyridoxamine 5'-phosphate oxidase: AMBAS45_08535, AMBAS45_13020.

## Further reactions
* O-Phospho-4-hydroxy-L-threonine => 4-Hydroxy-L-threonine. O-Phospho-4-hydroxy-L-threonine + H2O <=> 4-Hydroxy-L-threonine + Orthophosphate (R05086, EC 4.2.3.1). Catalysed by threonine synthase: AMBAS45_15050.
* Pyridoxine <=> Pyridoxal. Pyridoxine + Oxygen <=> Pyridoxal + Hydrogen peroxide (R01711, EC 1.4.3.5). Catalysed by pyridoxamine 5'-phosphate oxidase: AMBAS45_08535, AMBAS45_13020.
* Pyridoxamine phosphate => Pyridoxal phosphate. Pyridoxamine phosphate + H2O + Oxygen <=> Pyridoxal phosphate + Ammonia + Hydrogen peroxide (R00277, EC 1.4.3.5). Catalysed by pyridoxamine 5'-phosphate oxidase: AMBAS45_08535, AMBAS45_13020.
* Pyridoxamine <=> Pyridoxal. Pyridoxamine + H2O + Oxygen <=> Pyridoxal + Ammonia + Hydrogen peroxide (R01710, EC 1.4.3.5). Catalysed by pyridoxamine 5'-phosphate oxidase: AMBAS45_08535, AMBAS45_13020.

## Modules complete in this genome
* Pyridoxal phosphate biosynthesis, erythrose-4P => pyridoxal-P (M00124)
